Organism: Bos taurus
Category: Metabolic
Propagated by homology from PW024727

## Summary
A triglyceride (TG, triacylglycerol, TAG, or triacylglyceride) is an ester derived from glycerol and three fatty acids. Triglycerides are the main constituents of body fat in humans and other animals, as well as vegetable fat. They are also present in the blood to enable the bidirectional transference of adipose fat and blood glucose from the liver, and are a major component of human skin oils. (Wikipedia) De novo biosynthesis of triglycerides is also known as the phosphatidic acid pathway, and it is mainly associated with the liver and adipose tissue. All membrane-localized enzymes are coloured dark green in the image. First, dihydroxyacetone phosphate (or glycerone phosphate) from glycolysis is used by the cytosolic enzyme glycerol-3-phosphate dehydrogenase [NAD(+)] to synthesize sn-glycerol 3-phosphate. Second, the mitochondrial outer membrane enzyme glycerol-3-phosphate acyltransferase esterifies an acyl-group to the sn-1 position of sn-glycerol 3-phosphate to form 1-acyl-sn-glycerol 3-phosphate (lysophosphatidic acid or LPA). The next three steps are localized to the endoplasmic reticulum membrane. The enzyme 1-acyl-sn-glycerol-3-phosphate acyltransferase converts LPA into phosphatidic acid (1,2-diacyl-sn-glycerol 3-phosphate) by esterifying an acyl-group to the sn-2 position of the glycerol backbone. Next, magnesium-dependent phosphatidate phosphatase catalyzes the conversion of phosphatidic acid into diacylglycerol. Last, the enzyme diacylglycerol O-acyltransferase synthesizes triacylglycerol from diacylglycerol and a fatty acyl-CoA.

## Proteins
Glycerol-3-phosphate dehydrogenase [NAD(+)], cytoplasmic (GPD1, Q5EA88); Glycerol-3-phosphate dehydrogenase [NAD(+)], cytoplasmic (GPD1, Q2HJE6); Glycerol-3-phosphate acyltransferase; 1-acyl-sn-glycerol-3-phosphate acyltransferase

## Genes in the diagram
GPAM, AGPAT1, LPIN1, DGAT1

## Metabolites
Coenzyme A; DG(24:1(15Z)/22:0/0:0); Dihydroxyacetone phosphate; Docosanoyl-CoA; Eicosapentaenoyl-CoA; Glycerol 3-phosphate; Hydrogen Ion; LysoPA(24:1(15Z)/0:0); NAD; NADH; Nervonoyl-CoA; PA(24:1(15Z)/22:0); Phosphate; TG(24:1(15Z)/22:0/20:5(5Z,8Z,11Z,14Z,17Z)); Water

## Reactions among these elements
1. Dihydroxyacetone phosphate + NADH => Glycerol 3-phosphate + NAD; enzyme: Glycerol-3-phosphate dehydrogenase [NAD(+)], cytoplasmic (GPD1)
2. Nervonoyl-CoA + Glycerol 3-phosphate => Coenzyme A + LysoPA(24:1(15Z)/0:0); enzyme: Glycerol-3-phosphate acyltransferase (GNPAT)
3. LysoPA(24:1(15Z)/0:0) + Docosanoyl-CoA => Coenzyme A + PA(24:1(15Z)/22:0); enzyme: 1-Acyl-sn-glycerol-3-phosphate acyltransferase
4. PA(24:1(15Z)/22:0) + Water => DG(24:1(15Z)/22:0/0:0) + Phosphate; enzyme: Phosphatidate phosphatase
5. DG(24:1(15Z)/22:0/0:0) + Eicosapentaenoyl-CoA => TG(24:1(15Z)/22:0/20:5(5Z,8Z,11Z,14Z,17Z)) + Coenzyme A; enzyme: Diacylglycerol O-acyltransferase

Pathway: De Novo Triacylglycerol Biosynthesis TG(24:1(15Z)/22:0/20:5(5Z,8Z,11Z,14Z,17Z)) (PW158023)